# Cardiolipin Biosynthesis CL(i-13:0/i-12:0/i-21:0/i-15:0) (SMP0057162, PW058083)

Organism: Homo sapiens
Category: Disease

## Description
Cardiolipin (CL) is an important component of the inner mitochondrial membrane where it constitutes about 20% of the total lipid composition. It is essential for the optimal function of numerous enzymes that are involved in mitochondrial energy metabolism. (Wikipedia) Cardiolipin biosynthesis occurs mainly in the mitochondria, but there also exists an alternative synthesis route for CDP-diacylglycerol that takes place in the endoplasmic reticulum. This second route may supplement this pathway. All membrane-localized enzymes are coloured dark green in the image. First, dihydroxyacetone phosphate (or glycerone phosphate) from glycolysis is used by the cytosolic enzyme glycerol-3-phosphate dehydrogenase [NAD(+)] to synthesize sn-glycerol 3-phosphate. Second, the mitochondrial outer membrane enzyme glycerol-3-phosphate acyltransferase esterifies an acyl-group to the sn-1 position of sn-glycerol 3-phosphate to form 1-acyl-sn-glycerol 3-phosphate (lysophosphatidic acid or LPA). Third, the enzyme 1-acyl-sn-glycerol-3-phosphate acyltransferase converts LPA into phosphatidic acid (PA or 1,2-diacyl-sn-glycerol 3-phosphate) by esterifying an acyl-group to the sn-2 position of the glycerol backbone. PA is then transferred to the inner mitochondrial membrane to continue cardiolipin synthesis. Fourth, magnesium-dependent phosphatidate cytidylyltransferase catalyzes the conversion of PA into CDP-diacylglycerol. Fifth, CDP-diacylglycerol--glycerol-3-phosphate 3-phosphatidyltransferase synthesizes phosphatidylglycerophosphate (PGP). Sixth, phosphatidylglycerophosphatase and protein-tyrosine phosphatase dephosphorylates PGP to form phosphatidylglycerol (PG). Last, cardiolipin synthase catalyzes the synthesis of cardiolipin by transferring a phosphatidyl group from a second CDP-diacylglycerol to PG. It requires a divalent metal cation cofactor. Newly synthesized cardiolipins undergo remodeling, a process carried out by the enzyme tafazzin. A mutated tafazzin gene disrupts this post-synthetic remodeling and causes Barth syndrome (BTHS), an X-linked human disease (PMID: 16973164). BTHS patients seem to lack acyl specificity and consequently, many potential cardiolipin species can exist (PMID: 16226238).

## Reactions and transport
1. NADH + Dihydroxyacetone phosphate + Hydrogen Ion => NAD + Glycerol 3-phosphate; catalysed by Glycerol-3-phosphate dehydrogenase [NAD(+)], cytoplasmic (GPD1)
2. Isotridecanoyl-CoA + Glycerol 3-phosphate => Coenzyme A + LPA(i-13:0/0:0); catalysed by Glycerol-3-phosphate acyltransferase 1, mitochondrial (GPAM)
3. LPA(i-13:0/0:0) + Isododecanoyl-CoA => Coenzyme A + PA(i-13:0/i-12:0); catalysed by 1-acyl-sn-glycerol-3-phosphate acyltransferase epsilon (AGPAT5)
4. Cytidine triphosphate + PA(i-13:0/i-12:0) => CDP-DG(i-13:0/i-12:0) + Pyrophosphate; catalysed by Phosphatidate cytidylyltransferase 2 (CDS2); EC 2.7.7.41
5. CDP-DG(i-13:0/i-12:0) + Glycerol 3-phosphate => Cytidine monophosphate + PGP(i-13:0/i-12:0); catalysed by CDP-diacylglycerol--glycerol-3-phosphate 3-phosphatidyltransferase, mitochondrial (PGS1); EC 2.7.8.5
6. Water + PGP(i-13:0/i-12:0) => PG(i-13:0/i-12:0) + Phosphate; catalysed by Phosphatidylglycerophosphatase and protein-tyrosine phosphatase 1 (PTPMT1)
7. CDP-DG(i-21:0/i-15:0) + PG(i-13:0/i-12:0) => Cytidine monophosphate + CL(i-13:0/i-12:0/i-21:0/i-15:0); catalysed by Cardiolipin synthase (CRLS1)

## Linked pathways
Glycolysis via Dihydroxyacetone phosphate

## Proteins
Phosphatidate cytidylyltransferase 2 (CDS2, O95674); Cardiolipin synthase (CRLS1, Q9UJA2); CDP-diacylglycerol--glycerol-3-phosphate 3-phosphatidyltransferase, mitochondrial (PGS1, Q32NB8); Glycerol-3-phosphate acyltransferase 1, mitochondrial (GPAM, Q9HCL2); Glycerol-3-phosphate dehydrogenase [NAD(+)], cytoplasmic (GPD1, P21695); Phosphatidylglycerophosphatase and protein-tyrosine phosphatase 1 (PTPMT1, Q8WUK0); 1-acyl-sn-glycerol-3-phosphate acyltransferase epsilon (AGPAT5, Q9NUQ2)

## Metabolites
CDP-DG(i-13:0/i-12:0); CDP-DG(i-21:0/i-15:0); CL(i-13:0/i-12:0/i-21:0/i-15:0); Coenzyme A; Cytidine monophosphate; Cytidine triphosphate; Dihydroxyacetone phosphate; Glycerol 3-phosphate; Hydrogen Ion; Isododecanoyl-CoA; Isotridecanoyl-CoA; LPA(i-13:0/0:0); NAD; NADH; PA(i-13:0/i-12:0); PG(i-13:0/i-12:0); PGP(i-13:0/i-12:0); Phosphate; Pyrophosphate; Water

## References
PMID 16678169, PMID 21173190, PMID 22409430, PMID 18238778, PMID 16460752, PMID 24549054, PMID 7772607, PMID 14702039, PMID 17974005